Gut microbiome atlas model msp_1356: Reactions with no subsystem (part 2 of 2)
Organism: Anaeromassilibacillus sp. An250 (metagenomic species pangenome msp_1356)
250 reactions.

124. murein D,D-carboxypeptidase (murein5p4p) (periplasm) (rxn08893), EC 3.4.16.4
   H2O + two linked disacharide pentapeptide and tetrapeptide murein units (uncrosslinked, middle of chain) <-> D-Alanine + two linked disacharide tetrapeptide murein units (uncrosslinked, middle of chain)  (cytosol)

125. murein D,D-carboxypeptidase (murein5p3p) (periplasm) (rxn08894), EC 3.4.16.4
   H2O + two linked disacharide pentapeptide and tripeptide murein units (uncrosslinked, middle of chain) <-> D-Alanine + two linked disacharide tetrapeptide and tripeptide murein units (uncrosslinked, middle of chain)  (cytosol)

126. murein L,D-carboxypeptidase (murein4p4p) (periplasm) (rxn08927), EC 3.4.17.13
   H2O + two linked disacharide tetrapeptide murein units (uncrosslinked, middle of chain) <-> D-Alanine + two linked disacharide tetrapeptide and tripeptide murein units (uncrosslinked, middle of chain)  (cytosol)

127. murein L,D-carboxypeptidase (murein4p3p) (periplasm) (rxn08929), EC 3.4.17.13
   H2O + two linked disacharide tetrapeptide and tripeptide murein units (uncrosslinked, middle of chain) <-> D-Alanine + two linked disacharide tripeptide murein units (uncrosslinked, middle of chain)  (cytosol)

128. murein D,D-endopeptidase (murein5px4p) (periplasm) (rxn08897)
   H2O + two disacharide linked murein units, pentapeptide crosslinked tetrapeptide (A2pm->D-ala) (middle of chain) <-> two linked disacharide pentapeptide and tetrapeptide murein units (uncrosslinked, middle of chain)  (cytosol)

129. 5'-ribonucleotide phosphohydrolase (rxn05050), EC 3.1.3.5
   H2O + 5'-Ribonucleotide -> Phosphate + H+ + Ribonucleoside  (cytosol)

130. FACOAL140(ISO) (rxn05247), EC 6.2.1.3
   ATP + CoA + H+ + fa1 -> PPi + AMP + fa1coa  (cytosol)

131. FACOAL150(anteiso) (rxn05248), EC 6.2.1.3
   ATP + CoA + H+ + fa4 -> PPi + AMP + fa4coa  (cytosol)

132. FACOAL150(ISO) (rxn05249), EC 6.2.1.3
   ATP + CoA + H+ + fa3 -> PPi + AMP + fa3coa  (cytosol)

133. FACOAL160(ISO) (rxn05250), EC 6.2.1.3
   ATP + CoA + H+ + fa6 -> PPi + AMP + fa6coa  (cytosol)

134. FACOAL170(anteiso) (rxn05251), EC 6.2.1.3
   ATP + CoA + H+ + fa12 -> PPi + AMP + fa12coa  (cytosol)

135. FACOAL170(ISO) (rxn05252), EC 6.2.1.3
   ATP + CoA + H+ + fa11 -> PPi + AMP + fa11coa  (cytosol)

136. tetradecanoyl-ACP:[acyl-carrier-protein] transferase (rxn05457), EC 2.3.1.1
   CoA + Myristoyl-ACP <-> Myristoyl-CoA + ACP  (cytosol)

137. cysteine synthase (Thiosulfate) (rxn05733), EC 4.2.99.8, 2.5.1.47, 2.5.1.49
   H2S2O3 + O-Acetyl-L-serine + trdrd -> Acetate + Sulfite + L-Cysteine + trdox  (cytosol)

138. Chloride:hydrogen-peroxide oxidoreductase (rxn05762), EC 1.11.1.10
   H2O2 + 2 Cl- + 2 RH <-> 2 H2O + 2 RCl  (cytosol)

139. chloride:hydrogen-peroxide oxidoreductase (rxn13963), EC 1.11.1.10
   H2O2 + Cl- + RH <-> 2 H2O + RCl  (cytosol)

140. rxn05778, EC 1.4.1.1, 1.4.1.2, 1.4.1.3, 1.4.1.4, 1.4.1.5, 1.4.1.7, 1.4.1.8, 1.4.1.9, 1.4.1.10, 1.4.1.12, 1.4.1.15, 1.4.1.19, 1.4.1.20
   NADH + NH3 + 2-Oxo acid -> H2O + NAD + alpha-Amino acid  (cytosol)

141. rxn05779, EC 1.4.1.1, 1.4.1.2, 1.4.1.3, 1.4.1.4, 1.4.1.5, 1.4.1.7, 1.4.1.8, 1.4.1.9, 1.4.1.10, 1.4.1.12, 1.4.1.15, 1.4.1.19, 1.4.1.20
   NADPH + NH3 + 2-Oxo acid -> H2O + NADP + alpha-Amino acid  (cytosol)

142. Aldehyde:NAD+ oxidoreductase (rxn05853), EC 1.2.1.3
   H2O + NAD + RCHO -> NADH + Carboxylic acid + 2 H+  (cytosol)

143. Secondary_alcohol:NAD+ oxidoreductase (rxn05872), EC 1.1.1.1
   NADH + H+ + Ketone -> NAD + Secondary alcohol  (cytosol)

144. Carboxylic-ester hydrolase (rxn05878), EC 3.1.1.1
   H2O + Carboxylic ester -> Carboxylic acid + Alcohol + H+  (cytosol)

145. L-Histidinal:NAD+ oxidoreductase (rxn05934), EC 1.1.1.23
   2 NADH + H+ + L-Histidine -> H2O + 2 NAD + L-Histidinal  (cytosol)

146. NADH:ubiquinone oxidoreductase (rxn06108), EC 1.6.5.3
   NADH + H+ + Q -> NAD + QH2  (cytosol)

147. rxn06285, EC 2.1.1.72
   S-Adenosyl-L-methionine + DNA adenine -> S-Adenosyl-homocysteine + H+ + DNA 6-methylaminopurine  (cytosol)

148. alpha-L-fucoside fucohydrolase (rxn06328), EC 3.2.1.51
   H2O + alpha-L-Fucoside -> Alcohol + L-Fucose  (cytosol)

149. rxn06394, EC 3.2.1.18
   H2O + GM3 -> Neu5Ac + LacCer  (cytosol)

150. 5,10-Methylenetetrahydrofolate:tRNA-UpsiC (rxn06459), EC 2.1.1.74
   5-10-Methylenetetrahydrofolate + FADH2 + tRNA UpsiC -> FAD + Tetrahydrofolate + tRNA TpsiC  (cytosol)

151. UDPglucose:poly(glycerol-phosphate) alpha-D-glucosyltransferase (rxn06565), EC 2.4.1.52
   UDP-glucose + (Glycerophosphate)n <-> UDP + alpha-D-Glucosylpoly(glycerol phosphate)  (cytosol)

152. S-(2-Hydroxyacyl)glutathione hydrolase (rxn06584), EC 3.1.2.6
   H2O + S-(2-Hydroxyacyl)glutathione -> GSH + 2-Hydroxy carboxylate  (cytosol)

153. 2'-Deoxyribonucleoside diphosphate:oxidized-thioredoxin (rxn06641), EC 1.17.4.1
   trdrd + Ribonucleoside diphosphate -> H2O + 2'-Deoxyribonucleoside diphosphate + trdox  (cytosol)

154. 2'-Deoxyribonucleoside triphosphate:oxydized-thioredoxin (rxn06648), EC 1.17.4.2
   Ribonucleoside triphosphate + trdrd -> H2O + 2'-Deoxyribonucleoside triphosphate + trdox  (cytosol)

155. Digalactosyl-diacylglycerol galactohydrolase (rxn06701), EC 3.2.1.22
   H2O + DGDG -> Galactose + MGDG  (cytosol)

156. Biotin:apo-[acetyl-CoA:carbondioxide ligase (ADP-forming)] ligase (rxn06726), EC 6.3.4.15
   ATP + H+ + BIOT + Apo-[acetyl-CoA carboxylase] -> PPi + AMP + Holo-[acetyl-CoA carboxylase]  (cytosol)

157. rxn06760, EC 3.2.1.18
   H2O + GD1a -> Neu5Ac + GM1  (cytosol)

158. D-Galactosyl-N-acetyl-D-galactosaminyl-(N-acetylneuraminyl)-D- (rxn06751), EC 3.2.1.23
   H2O + GM1 -> Galactose + GM2  (cytosol)

159. rxn06752, EC 3.2.1.18
   H2O + GM2 -> Neu5Ac + GA2  (cytosol)

160. Formate acetyltransferase-glycine (rxn06768), EC 1.97.1.4
   S-Adenosyl-L-methionine + Dihydroflavodoxin + [Formate C-acetyltransferase]-glycine <-> L-Methionine + 5'-Deoxyadenosine + Flavodoxin semiquinone + [Formate C-acetyltransferase]-glycin-2-yl radical  (cytosol)

161. Cyanoglycoside glucohydrolase (rxn06823), EC 3.2.1.21
   H2O + Cyanoglycoside -> D-Glucose + Cyanohydrin  (cytosol)

162. rxn06889, EC 1.1.1.1
   cis-3-Chloro-2-propene-1-ol -> 2 H+ + cis-3-Chloroallyl aldehyde  (cytosol)

163. Formyl-L-methionyl peptide amidohydrolase (rxn06947), EC 3.5.1.88
   H2O + Formyl-L-methionyl peptide <-> Formate + H+ + Methionyl peptide  (cytosol)

164. rubredoxin:superoxide oxidoreductase (rxn06958), EC 1.15.1.2
   2 H+ + O2- + Reduced rubredoxin <-> H2O2 + Oxidized rubredoxin  (cytosol)

165. rxn07056, EC 3.5.1.1, 3.5.1.2, 3.5.1.3, 3.5.1.4, 3.5.1.5, 3.5.1.6, 3.5.1.12, 3.5.1.19, 3.5.1.20, 3.5.1.29, 3.5.1.30, 3.5.1.35, 3.5.1.38, 3.5.1.42, 3.5.1.43, 3.5.1.44
   H2O + Amide -> NH3 + Carboxylic acid  (cytosol)

166. FAD AMP-lyase (cyclic-FMN-forming) (rxn07452), EC 4.6.1.15
   AMP + Riboflavin cyclic-4',5'-phosphate -> FAD  (cytosol)

167. rxn07846, EC 4.6.1.-
   2 GTP <-> 2 PPi + cdiGMP  (cytosol)

168. 3-oxoacyl-[acyl-carrier-protein] reductase (n-C12:1) (rxn07987), EC 1.1.1.100
   NADPH + H+ + 3-oxo-cis-dodec-5-enoyl-[acyl-carrier protein] -> NADP + (R)-3-hydroxy-cis-dodec-5-enoyl-[acyl-carrier protein]  (cytosol)

169. 3-oxoacyl-[acyl-carrier-protein] reductase (n-C14:1) (rxn07989), EC 1.1.1.100
   NADPH + H+ + 3-oxo-cis-myristol-7-eoyl-[acyl-carrier protein] -> NADP + (R)-3-hydroxy-cis-myristol-7-eoyl-[acyl-carrier protein]  (cytosol)

170. 3-oxoacyl-[acyl-carrier-protein] reductase (n-C16:1) (rxn07991), EC 1.1.1.100
   NADPH + H+ + 3-oxo-cis-palm-9-eoyl-[acyl-carrier protein] -> NADP + (R)-3-hydroxy-cis-palm-9-eoyl-[acyl-carrier protein]  (cytosol)

171. 3-oxoacyl-[acyl-carrier-protein] reductase (n-C18:0) (rxn07992), EC 1.1.1.100
   NADPH + H+ + 3-Oxooctadecanoyl-[acyl-carrier protein] -> NADP + R-3-Hydroxyoctadecanoyl-acyl-carrierprotein-  (cytosol)

172. 3-oxoacyl-[acyl-carrier-protein] reductase (n-C18:1) (rxn07993), EC 1.1.1.100
   NADPH + H+ + 3-oxo-cis-vacc-11-enoyl-[acyl-carrier protein] -> NADP + (R)-3-hydroxy-cis-vacc-11-enoyl-[acyl-carrier protein]  (cytosol)

173. 3-oxoacyl-[acyl-carrier-protein] reductase (n-C4:0) (rxn07994), EC 1.1.1.100
   NADPH + H+ + Acetoacetyl-ACP -> NADP + (R)-3-Hydroxyacyl-[acyl-carrier protein]  (cytosol)

174. 4-amino-2-methyl-5-phosphomethylpyrimidine synthetase (rxn08131)
   H2O + NAD + AIR -> NADH + 2 Formate + 4 H+ + 4-Amino-5-phosphomethyl-2-methylpyrimidine  (cytosol)

175. fatty-acid-CoA ligase (decanoate transport via vectoral Co-A coupling) (rxn08448), EC 6.2.1.3
   ATP + CoA + H+ + Decanoate -> PPi + AMP + Decanoyl-CoA  (cytosol)

176. fatty-acid-CoA ligase (dodecanoate transport via vectoral Co-A coupling) (rxn08449), EC 6.2.1.3
   ATP + CoA + H+ + ddca -> PPi + AMP + Lauroyl-CoA  (cytosol)

177. fatty-acid-CoA ligase (tetradecenoate transport via vectoral Co-A coupling) (rxn08451), EC 6.2.1.3
   ATP + CoA + H+ + tetradecenoate -> PPi + AMP + Tetradecenoyl-CoA  (cytosol)

178. fatty-acid-CoA ligase (hexadecenoate transport via vectoral Co-A coupling) (rxn08453), EC 6.2.1.3
   ATP + CoA + H+ + hexadecenoate -> PPi + AMP + Hexadecenoyl-CoA  (cytosol)

179. fatty-acid-CoA ligase (octadecanoate transport via vectoral Co-A coupling) (rxn08454), EC 6.2.1.3
   ATP + CoA + H+ + ocdca -> PPi + AMP + strcoa  (cytosol)

180. fatty-acid-CoA ligase (octadecenoate transport via vectoral Co-A coupling) (rxn08455), EC 6.2.1.3
   ATP + CoA + H+ + octadecenoate -> PPi + AMP + Octadecenoyl-CoA  (cytosol)

181. fatty-acid-CoA ligase (hexanoate transport via vectoral Co-A coupling) (rxn08456), EC 6.2.1.3
   ATP + CoA + H+ + Hexanoate -> PPi + AMP + Hexanoyl-CoA  (cytosol)

182. fatty-acid-CoA ligase (octanoate transport via vectoral Co-A coupling) (rxn08457), EC 6.2.1.3
   ATP + CoA + H+ + octanoate -> PPi + AMP + Octanoyl-CoA  (cytosol)

183. Glycerophosphodiester phosphodiesterase (Glycerophosphoserine) (rxn08668), EC 3.1.4.46
   H2O + Glycerophosphoserine -> L-Serine + Glycerol-3-phosphate  (cytosol)

184. Glycerophosphodiester phosphodiesterase (Glycerophosphoglycerol) (rxn08669), EC 3.1.4.46
   H2O + Glycerophosphoglycerol -> Glycerol-3-phosphate + Glycerol  (cytosol)

185. Lysyl-tRNA synthetase (rxn08857), EC 6.1.1.6
   ATP + L-Lysine + H+ + tRNA(Lys) -> PPi + AMP + L-Lysine-tRNA (Lys)  (cytosol)

186. murein L,D-carboxypeptidase (murein5px4p) (periplasm) (rxn08926), EC 3.4.17.13
   H2O + two disacharide linked murein units, pentapeptide crosslinked tetrapeptide (A2pm->D-ala) (middle of chain) <-> Ala-Ala + two disacharide linked murein units, tripeptide crosslinked tetrapeptide (A2pm->D-ala) (middle of chain)  (cytosol)

187. murein L,D-carboxypeptidase (murein5p5p) (periplasm) (rxn08928), EC 3.4.17.13
   H2O + two linked disacharide pentapeptide murein units (uncrosslinked, middle of chain) <-> Ala-Ala + two linked disacharide pentapeptide and tripeptide murein units (uncrosslinked, middle of chain)  (cytosol)

188. murein L,D-carboxypeptidase (murein5px3p) (periplasm) (rxn08930), EC 3.4.17.13
   H2O + two disacharide linked murein units, pentapeptide corsslinked tripeptide (A2pm->A2pm) (middle of chain) <-> Ala-Ala + two disacharide linked murein units, tripeptide crosslinked tripeptide (A2pm->A2pm) (middle of chain)  (cytosol)

189. 5'-nucleotidase (dIMP) (rxn09010), EC 3.1.3.5
   H2O + dIMP -> Phosphate + H+ + Deoxyinosine  (cytosol)

190. Nucleoside triphosphate tripolyhydrolase (rxn09016), EC 3.1.5.1
   H2O + GTP -> H+ + Guanosine + Triphosphate  (cytosol)

191. ATP:polyphosphate phosphotransferase (rxn00104), EC 2.7.4.1
   ADP + H+ + Triphosphate -> ATP + PPi  (cytosol)

192. adenylate kinase (Inorganic triphosphate) (rxn10052), EC 2.7.4.3
   AMP + H+ + Triphosphate <-> ADP + PPi  (cytosol)

193. polyphosphate kinase (rxn09176), EC 2.7.4.1
   ATP + Phosphate + H+ <-> ADP + PPi  (cytosol)

194. UDP-N-acetyl-D-glucosamine pyrophosphohydrolase (periplasm) (rxn09341), EC 3.6.1.45
   H2O + UDP-N-acetylglucosamine -> UMP + N-Acetyl-D-glucosamine1-phosphate  (cytosol)

195. UDPgalactose pyrophosphohydrolase (rxn09348), EC 3.6.1.45
   H2O + UDP-galactose -> UMP + D-Galactose 1-phosphate  (cytosol)

196. UDP-D-glucuronate pyrophosphohydrolase (periplasm) (rxn09355), EC 3.6.1.45
   H2O + UDPglucuronate -> UMP + D-Glucuronate 1-phosphate  (cytosol)

197. 1,4-alpha-glucan branching enzyme (rxn09399), EC 2.4.1.18
   Amylose <-> Glycogen  (cytosol)

198. cpd00155 phosphorylase (rxn05740), EC 2.4.1.1
   Phosphate + H+ + Glycogen <-> Glucose-1-phosphate + glycogen(n-1)  (cytosol)

199. glycogen phosphorylase (rxn10363), EC 2.4.1.1
   Phosphate + H+ + branching glycogen <-> Glucose-1-phosphate + glycogen(n-1)branch  (cytosol)

200. glycogen synthase (ADPGlc) (rxn08615), EC 2.4.1.21
   ADPglucose + glycogen(n-1) <-> ADP + Glycogen  (cytosol)

201. 1,4-alpha-glucan branching enzyme (glycogen -> bglycogen) (rxn08605), EC 2.4.1.18
   Glycogen <-> branching glycogen  (cytosol)

202. glycogen synthase (UDPGlc) (rxn09398), EC 2.4.1.11
   UDP-glucose + glycogen(n-1) <-> UDP + Glycogen  (cytosol)

203. fatty-acid--CoA ligase (n-C26:0), peroxisomal (rxn09445), EC 6.2.1.3
   ATP + CoA + H+ + hexacosanoate -> PPi + AMP + Hexacosanoyl-CoA  (cytosol)

204. fatty-acid--CoA ligase (n-C24:0), peroxisomal (rxn09446), EC 6.2.1.3
   ATP + CoA + H+ + tetracosanoate -> PPi + AMP + Lignoceroyl-CoA  (cytosol)

205. fatty-acid--CoA ligase (octadecynoate) (rxn09447), EC 6.2.1.3
   ATP + CoA + H+ + octadecynoate -> PPi + AMP + Octadecynoyl-CoA  (cytosol)

206. mevalonate kinase (gtp) (rxn09615), EC 2.7.1.36
   GTP + Mevalonic acid -> GDP + 5-phosphomevalonate  (cytosol)

207. cytosine 5-methyltransferase (rxn09888), EC 2.1.1.37
   S-Adenosyl-L-methionine + Cytosine -> S-Adenosyl-homocysteine + H+ + 5-Methylcytosine  (cytosol)

208. dihydroxy-acid dehydratase (2,3-dihydroxy-3-methylpentanoate) (rxn09889), EC 4.2.1.9
   2,3-Dihydroxy-3-methylvalerate -> H2O + (R)-2-Oxo-3-methylpentanoate  (cytosol)

209. alpha-amylase (rxn09952), EC 3.2.1.1
   Starch <-> Dextrin  (cytosol)

210. alpha-N-arabinofuranosidase (rxn09988), EC 3.2.1.55
   2 H2O + Arabinan <-> 3 L-Arabinose  (cytosol)

211. fatty-acid--CoA ligase (Iso-C16:1) (rxn10019), EC 6.2.1.3
   ATP + CoA + Fatty acid (Iso-C16:1) -> PPi + AMP + Iso-C16:1 CoA  (cytosol)

212. fatty-acid--CoA ligase (anteiso-C17:1) (rxn10020), EC 6.2.1.3
   ATP + CoA + Fatty acid (Anteiso-C17:1) -> PPi + AMP + Anteiso-C17:1 CoA  (cytosol)

213. fatty-acid--CoA ligase (Iso-C17:1) (rxn10021), EC 6.2.1.3
   ATP + CoA + Fatty acid (Iso-C17:1) -> PPi + AMP + Iso-C17:1 CoA  (cytosol)

214. NAD kinase (dTTP) (rxn10060), EC 2.7.1.23
   NAD + TTP -> NADP + dTDP  (cytosol)

215. CDP-glycerol:poly(glycerophosphate) glycerophosphotransferase (rxn10192), EC 2.7.8.12
   45 CDPglycerol + N-Acetyl-beta-D-mannosaminyl-1,4-N-acetyl-D- glucosaminyldiphosphoundecaprenol -> 45 CMP + Prenol-45n teichoic acid  (cytosol)

216. Poly(glycerol-phosphate) alpha-glucosyltransferase (rxn10193), EC 2.4.1.52
   45 UDP-glucose + Prenol-45n teichoic acid -> 45 UDP + Prenol-45n teichoic acid-glucose substituted  (cytosol)

217. palmitoyl-lipoteichoic acid synthesis (n=24), linked, unsubstituted (rxn10289), EC 2.7.8.12
   24 CDPglycerol + Diglucosyl-1,2 dipalmitoylglycerol -> 24 CMP + Palmitoyllipoteichoic acid (n=24), linked, unsubstituted  (cytosol)

218. palmitoyl-lipoteichoic acid synthesis (n=24), linked, glucose substituted (rxn10298), EC 2.4.1.52
   24 UDP-glucose + Palmitoyllipoteichoic acid (n=24), linked, unsubstituted -> 24 UDP + Palmitoyllipoteichoic acid (n=24), linked, glucose substituted  (cytosol)

219. myristoyl-lipoteichoic acid synthesis (n=24), linked, unsubstituted (rxn10290), EC 2.7.8.12
   24 CDPglycerol + Diglucosyl-1,2 dimyristoylglycerol -> 24 CMP + Myristoyllipoteichoic acid (n=24), linked, unsubstituted  (cytosol)

220. myristoyl-lipoteichoic acid synthesis (n=24), linked, glucose substituted (rxn10299), EC 2.4.1.52
   24 UDP-glucose + Myristoyllipoteichoic acid (n=24), linked, unsubstituted -> 24 UDP + Myristoyllipoteichoic acid (n=24), linked, glucose substituted  (cytosol)

221. stearoyl-lipoteichoic acid synthesis (n=24), linked, unsubstituted (rxn10291), EC 2.7.8.12
   24 CDPglycerol + Diglucosyl-1,2 distearoylglycerol -> 24 CMP + Stearoyllipoteichoic acid (n=24), linked, unsubstituted  (cytosol)

222. stearoyl-lipoteichoic acid synthesis (n=24), linked, glucose substituted (rxn10300), EC 2.4.1.52
   24 UDP-glucose + Stearoyllipoteichoic acid (n=24), linked, unsubstituted -> 24 UDP + Stearoyllipoteichoic acid (n=24), linked, glucose substituted  (cytosol)

223. isoheptadecanoyl-lipoteichoic acid synthesis (n=24), linked, unsubstituted (rxn10292), EC 2.7.8.12
   24 CDPglycerol + Diglucosyl-1,2 diisoheptadecanoylglycerol -> 24 CMP + Isoheptadecanoyllipoteichoic acid (n=24), linked, unsubstituted  (cytosol)

224. isoheptadecanoyl-lipoteichoic acid synthesis (n=24), linked, glucose substituted (rxn10301), EC 2.4.1.52
   24 UDP-glucose + Isoheptadecanoyllipoteichoic acid (n=24), linked, unsubstituted -> 24 UDP + Isoheptadecanoyllipoteichoic acid (n=24), linked, glucose substituted  (cytosol)

225. anteisoheptadecanoyl-lipoteichoic acid synthesis (n=24), linked, unsubstituted (rxn10293), EC 2.7.8.12
   24 CDPglycerol + Diglucosyl-1,2 dianteisoheptadecanoylglycerol -> 24 CMP + Anteisoheptadecanoyllipoteichoic acid (n=24), linked, unsubstituted  (cytosol)

226. anteisoheptadecanoyl-lipoteichoic acid synthesis (n=24), linked, glucose substituted (rxn10302), EC 2.4.1.52
   24 UDP-glucose + Anteisoheptadecanoyllipoteichoic acid (n=24), linked, unsubstituted -> 24 UDP + Anteisoheptadecanoyllipoteichoic acid (n=24), linked, glucose substituted  (cytosol)

227. isotetradecanoyl-lipoteichoic acid synthesis (n=24), linked, unsubstituted (rxn10294), EC 2.7.8.12
   24 CDPglycerol + Diglucosyl-1,2 diisotetradecanoylglycerol -> 24 CMP + Isotetradecanoyllipoteichoic acid (n=24), linked, unsubstituted  (cytosol)

228. isotetradecanoyl-lipoteichoic acid synthesis (n=24), linked, glucose substituted (rxn10303), EC 2.4.1.52
   24 UDP-glucose + Isotetradecanoyllipoteichoic acid (n=24), linked, unsubstituted -> 24 UDP + Isotetradecanoyllipoteichoic acid (n=24), linked, glucose substituted  (cytosol)

229. isopentadecanoyl-lipoteichoic acid synthesis (n=24), linked, unsubstituted (rxn10295), EC 2.7.8.12
   24 CDPglycerol + Diglucosyl-1,2 diisopentadecanoylglycerol -> 24 CMP + Isopentadecanoyllipoteichoic acid (n=24), linked, unsubstituted  (cytosol)

230. isopentadecanoyl-lipoteichoic acid synthesis (n=24), linked, glucose substituted (rxn10304), EC 2.4.1.52
   24 UDP-glucose + Isopentadecanoyllipoteichoic acid (n=24), linked, unsubstituted -> 24 UDP + Isopentadecanoyllipoteichoic acid (n=24), linked, glucose substituted  (cytosol)

231. anteisopentadecanoyl-lipoteichoic acid synthesis (n=24), linked, unsubstituted (rxn10296), EC 2.7.8.12
   24 CDPglycerol + Diglucosyl-1,2 dianteisopentadecanoylglycerol -> 24 CMP + Anteisopentadecanoyllipoteichoic acid (n=24), linked, unsubstituted  (cytosol)

232. anteisopentadecanoyl-lipoteichoic acid synthesis (n=24), linked, glucose substituted (rxn10305), EC 2.4.1.52
   24 UDP-glucose + Anteisopentadecanoyllipoteichoic acid (n=24), linked, unsubstituted -> 24 UDP + Anteisopentadecanoyllipoteichoic acid (n=24), linked, glucose substituted  (cytosol)

233. isohexadecanoyl-lipoteichoic acid synthesis (n=24), linked, unsubstituted (rxn10297), EC 2.7.8.12
   24 CDPglycerol + Diglucosyl-1,2 diisohexadecanoylglycerol -> 24 CMP + Isohexadecanoyllipoteichoic acid (n=24), linked, unsubstituted  (cytosol)

234. isohexadecanoyl-lipoteichoic acid synthesis (n=24), linked, glucose substituted (rxn10306), EC 2.4.1.52
   24 UDP-glucose + Isohexadecanoyllipoteichoic acid (n=24), linked, unsubstituted -> 24 UDP + Isohexadecanoyllipoteichoic acid (n=24), linked, glucose substituted  (cytosol)

235. fatty-acid--CoA ligase (Iso-C14:0) (rxn10404), EC 6.2.1.3
   ATP + CoA + H+ + fa1 -> PPi + AMP + Iso-C14:0 CoA  (cytosol)

236. fatty-acid--CoA ligase (anteiso-C15:0) (rxn10405), EC 6.2.1.3
   ATP + CoA + H+ + fa4 -> PPi + AMP + Anteiso-C15:0 CoA  (cytosol)

237. fatty-acid--CoA ligase (Iso-C15:0) (rxn10406), EC 6.2.1.3
   ATP + CoA + H+ + fa3 -> PPi + AMP + Iso-C15:0 CoA  (cytosol)

238. fatty-acid--CoA ligase (Iso-C16:0) (rxn10407), EC 6.2.1.3
   ATP + CoA + H+ + fa6 -> PPi + AMP + Iso-C16:0 CoA  (cytosol)

239. fatty-acid--CoA ligase (anteiso-C17:0) (rxn10408), EC 6.2.1.3
   ATP + CoA + H+ + fa12 -> PPi + AMP + Anteiso-C17:0 CoA  (cytosol)

240. fatty-acid--CoA ligase (Iso-C17:0) (rxn10409), EC 6.2.1.3
   ATP + CoA + H+ + fa11 -> PPi + AMP + Iso-C17:0 CoA  (cytosol)

241. Ferrochelatase (rxn10790)
   Protoporphyrin + Iron(II) mycobactin T <-> Heme + 2 H+ + mycobactin T  (cytosol)

242. ferrochelatase (rxn12218)
   Fe2+ + Protoporphyrin <-> Heme + 2 H+  (cytosol)

243. Mycobactin Fe transfer (rxn10798)
   Iron(II) mycobactin T <-> Fe2+ + mycobactin T  (cytosol)

244. S-Adenosyl-L-methionine:tRNA (guanine-N1-)-methyltransferase (rxn11548), EC 2.1.1.31
   S-Adenosyl-L-methionine + tRNA guanine -> S-Adenosyl-homocysteine + H+ + tRNA containing N1-methylguanine  (cytosol)

245. rxn11599, EC 3.5.2.6
   H2O + Penicillin G -> H+ + Benzylpenicilloic acid  (cytosol)

246. adenine phosphoribosyltransferase (rxn12778), EC 2.4.2.7
   PPi + AICAR <-> PRPP + C04051  (cytosol)

247. 3-Hydroxybutyryl-CoA-hydratase (rxn13420)
   H2O + Crotonyl-CoA <-> 3-Hydroxybutyryl-CoA  (cytosol)

248. 3-Hydroxybutyryl-CoA-reductase (rxn13421)
   NAD + 3-Hydroxybutyryl-CoA <-> NADH + H+ + Acetoacetyl-CoA  (cytosol)

249. Spermidine dehydrogenase (rxn13906)
   4-Aminobutanal + 1,3-Propanediamine + FADH2 -> H2O + FAD + Spermidine  (cytosol)

250. Peptidoglycan subunit synthesis (rxn13936)
   2 Undecaprenyl-diphospho-N-acetylmuramoyl--N-acetylglucosamine-L-ala-D-glu-meso-2-6-diaminopimeloyl-D-ala-D-ala -> 2 H+ + 2 Bactoprenyl diphosphate + two linked disacharide pentapeptide murein units (uncrosslinked, middle of chain)  (cytosol)